One subsystem of Paracoccus_denitrificans (SergioBordel/ModelParacoccus), a genome-scale metabolic model of Paracoccus denitrificans: 3 reactions and 3 genes.
The model file names no subsystems; reactions are grouped by the subsystem or pathway that their identifiers have in BiGG, VMH, KEGG or MetaCyc, so a group may be only a fragment of its pathway.

- NAD + (Hydroxymethylphenyl)succinyl-CoA <=> NADH + H+ + Benzoylsuccinyl-CoA in the cytosol_0. (3S)-3-Hydroxyacyl-CoA:NAD+ oxidoreductase (EC 1.1.1.35), encoded by 6666666.653812.peg.203 or 6666666.653812.peg.203.
- NAD + 4-Sulfobenzyl alcohol <=> NADH + H+ + 4-Sulfobenzaldehyde in the cytosol_0. 4-(hydroxymethyl)benzenesulfonate:NAD+ oxidoreductase (EC 1.1.1.257), encoded by 6666666.653812.peg.1293.
- O2 + 4-Methylcatechol <=> 2 H+ + 3-Methyl-cis,cis-muconate in the cytosol_0. 4-Methylcatechol:oxygen 1,2-oxidoreductase(decyclizing) (EC 1.13.11.1), encoded by 6666666.653812.peg.1215.

Subsystem: Toluene degradation